Cardiolipin Biosynthesis CL(18:2(9Z,12Z)/20:2(11Z,14Z)/16:1(9Z)/20:5(5Z,8Z,11Z,14Z,17Z)) (PW301574)

Organism: Mus musculus
Category: Metabolic
Propagated by homology from PW219650

Description
Cardiolipin (CL) is an important component of the inner mitochondrial membrane where it constitutes about 20% of the total lipid composition. It is essential for the optimal function of numerous enzymes that are involved in mitochondrial energy metabolism (Wikipedia). Cardiolipin biosynthesis occurs mainly in the mitochondria, but there also exists an alternative synthesis route for CDP-diacylglycerol that takes place in the endoplasmic reticulum. This second route may supplement this pathway. All membrane-localized enzymes are coloured dark green in the image. First, dihydroxyacetone phosphate (or glycerone phosphate) from glycolysis is used by the cytosolic enzyme glycerol-3-phosphate dehydrogenase [NAD(+)] to synthesize sn-glycerol 3-phosphate. Second, the mitochondrial outer membrane enzyme glycerol-3-phosphate acyltransferase esterifies an acyl-group to the sn-1 position of sn-glycerol 3-phosphate to form 1-acyl-sn-glycerol 3-phosphate (lysophosphatidic acid or LPA). Third, the enzyme 1-acyl-sn-glycerol-3-phosphate acyltransferase converts LPA into phosphatidic acid (PA or 1,2-diacyl-sn-glycerol 3-phosphate) by esterifying an acyl-group to the sn-2 position of the glycerol backbone. PA is then transferred to the inner mitochondrial membrane to continue cardiolipin synthesis. Fourth, magnesium-dependent phosphatidate cytidylyltransferase catalyzes the conversion of PA into CDP-diacylglycerol. Fifth, CDP-diacylglycerol--glycerol-3-phosphate 3-phosphatidyltransferase synthesizes phosphatidylglycerophosphate (PGP). Sixth, phosphatidylglycerophosphatase and protein-tyrosine phosphatase dephosphorylates PGP to form phosphatidylglycerol (PG). Last, cardiolipin synthase catalyzes the synthesis of cardiolipin by transferring a phosphatidyl group from a second CDP-diacylglycerol to PG. It requires a divalent metal cation cofactor.

Reactions among these elements
1. Dihydroxyacetone phosphate + NADH => Glycerol 3-phosphate + NAD; catalysed by Glycerol-3-phosphate dehydrogenase [NAD(+)], cytoplasmic (Gpd1)
2. Linoleoyl-CoA + Glycerol 3-phosphate => Coenzyme A + LysoPA(18:2(9Z,12Z)/0:0); catalysed by Glycerol-3-phosphate acyltransferase (Gpam), glycerol-3-phosphate acyltransferase
3. LysoPA(18:2(9Z,12Z)/0:0) + Eicosadienoyl-CoA => Coenzyme A + PA(18:2(9Z,12Z)/20:2(11Z,14Z)); catalysed by 1-Acyl-sn-glycerol-3-phosphate acyltransferase epsilon

Proteins
Glycerol-3-phosphate dehydrogenase [NAD(+)], cytoplasmic (Gpd1, P13707); Glycerol-3-phosphate dehydrogenase [NAD(+)], cytoplasmic (Gpd1, Q5DTS5); 1-Acyl-sn-glycerol-3-phosphate acyltransferase epsilon (Agpat5, Q9D1E8); 1-acyl-sn-glycerol-3-phosphate acyltransferase epsilon (Agpat5, Q8CGN6); Phosphatidate cytidylyltransferase 2 (Cds2, Q99L43); Phosphatidate cytidylyltransferase 2 (Cds2, Q6NSU1); CDP-diacylglycerol--glycerol-3-phosphate 3-phosphatidyltransferase, mitochondrial (Pgs1, Q8BHF7); CDP-diacylglycerol--glycerol-3-phosphate 3-phosphatidyltransferase, mitochondrial (Pgs1, Q8R4R7); Phosphatidylglycerophosphatase and protein-tyrosine phosphatase 1 (Ptpmt1, Q66GT5); Phosphatidylglycerophosphatase and protein-tyrosine phosphatase 1 (Ptpmt1, Q9D622); Glycerol-3-phosphate acyltransferase; Cardiolipin synthase

Genes in the diagram
Gpam, Crls1

Metabolites
CDP-DG(16:1(9Z)/20:5(5Z,8Z,11Z,14Z,17Z)); Coenzyme A; Cytidine monophosphate; Cytidine triphosphate; Dihydroxyacetone phosphate; Eicosadienoyl-CoA; Glycerol 3-phosphate; Hydrogen Ion; Linoleoyl-CoA; LysoPA(18:2(9Z,12Z)/0:0); NAD; NADH; PA(18:2(9Z,12Z)/20:2(11Z,14Z)); PG(16:0/16:0); Phosphate; Pyrophosphate; Water